Protein export - Microcystis sp. BLCC-F210
KEGG pathway mibl03060
Organism: Microcystis sp. BLCC-F210 (Prokaryotes > Bacteria > Cyanobacteriota > Microcystis)
Projected from a reference pathway through KEGG orthologs, so not all of it need apply to this organism.
Only part of this genome's gene assignments is listed here.
Class: Genetic Information Processing > Folding, sorting and degradation

Genes
ffs (ACE3JL_15300): signal recognition particle 4.5S RNA [K01983]
secA (ACE3JL_18110): preprotein translocase subunit SecA [K03070; EC 7.4.2.8]
secE (ACE3JL_19600): preprotein translocase subunit SecE [K03073]
secF (ACE3JL_16660): preprotein translocase subunit SecF [K03074]
secG (ACE3JL_08150): preprotein translocase subunit SecG [K03075]
secY (ACE3JL_18380): preprotein translocase subunit SecY [K03076]
lepB (ACE3JL_11370): signal peptidase I [K03100; EC 3.4.21.89]
lepB (ACE3JL_14645): signal peptidase I [K03100; EC 3.4.21.89]
lepB (ACE3JL_20800): signal peptidase I [K03100; EC 3.4.21.89]
lspA (ACE3JL_08515): signal peptidase II [K03101; EC 3.4.23.36]
ffh (ACE3JL_13790): signal recognition particle subunit SRP54 [K03106; EC 3.6.5.4]
ftsY (ACE3JL_15025): fused signal recognition particle receptor [K03110]
tatA (ACE3JL_11725): twin-arginine translocase TatA/TatE family subunit [K03116]
tatC (ACE3JL_09170): sec-independent protein translocase protein TatC [K03118]
yidC (ACE3JL_16750): YidC/Oxa1 family membrane protein insertase [K03217]
